Tyrosine, Tryptophan, and Phenylalanine Metabolism in Saccharomyces cerevisiae S288C
Subsystem of Results_151012_ethanol_0.25_iMM904_NADcorrected_1127_FTHFLm (tlawrence3/Tasmanian-Devil), a genome-scale metabolic model of Saccharomyces cerevisiae S288C. It holds 14 reactions and 15 genes.
The model file names no subsystems; reactions are grouped by the subsystem or pathway that their identifiers have in BiGG, VMH, KEGG or MetaCyc, so a group may be only a fragment of its pathway.

1. Chorismate synthase (R_CHORS), EC 4.2.3.5
   5 O 1 Carboxyvinyl 3 phosphoshikimate → chorismate + Phosphate  (cytosol)
   Genes: ARO2

2. Chorismate mutase (R_CHORM), EC 5.4.99.5
   chorismate → Prephenate  (cytosol)
   Genes: ARO7

3. Prephenate dehydrogenase (R_PPND), EC 1.3.1.12
   NAD+ + Prephenate → 3 4 Hydroxyphenyl pyruvate + CO2 + Nicotinamide adenine dinucleotide reduced  (cytosol)

4. Tyrosine transaminase  irreversible (R_TYRTAi), EC 2.6.1.1, 2.6.1.5, 2.6.1.57
   3 4 Hydroxyphenyl pyruvate + L_Glutamate → 2_Oxoglutarate + L_Tyrosine  (cytosol)
   Genes: ARO8 or ARO9 or AAT2

5. Phenylalanine transaminase (R_PHETA1), EC 2.6.1.1, 2.6.1.5, 2.6.1.57
   2_Oxoglutarate + L_Phenylalanine ⇌ L_Glutamate + Phenylpyruvate  (cytosol)
   Genes: ARO9 or ARO8

6. L tyrosine N formyltransferase (R_TYRNFT)
   10_Formyltetrahydrofolate + L_Tyrosine → N Formyl L tyrosine + H + 5 6 7 8 Tetrahydrofolate  (cytosol)
   Genes: DIT1

7. N formyltyrosine oxidase (R_NFTYROX)
   2 N Formyl L tyrosine + H + Nicotinamide adenine dinucleotide phosphate reduced → N N bisformyl dityrosine + NADP+  (cytosol)
   Genes: DIT2 and NCP1

8. Prephenate dehydrogenase  NADP (R_PPND2), EC 1.3.1.13
   NADP+ + Prephenate → 3 4 Hydroxyphenyl pyruvate + CO2 + Nicotinamide adenine dinucleotide phosphate reduced  (cytosol)
   Genes: TYR1

9. 2 deoxy D arabino heptulosonate 7 phosphate synthetase  mitochondrial (R_DDPAm), EC 2.5.1.54
   D Erythrose 4 phosphate + H2O + Phosphoenolpyruvate → 2 Dehydro 3 deoxy D arabino heptonate 7 phosphate + Phosphate  (mitochondrion)
   Genes: ARO3

10. 3-dehydroquinate synthase (R_DHQS), EC 4.2.3.4
   2 Dehydro 3 deoxy D arabino heptonate 7 phosphate → 3_Dehydroquinate + Phosphate  (cytosol)
   Genes: ARO1

11. 3-dehydroquinate dehydratase, irreversible (R_DHQTi), EC 4.2.1.10
   3_Dehydroquinate → 3_Dehydroshikimate + H2O  (cytosol)
   Genes: ARO1

12. Diamine transaminase (R_DIAT), EC 2.3.1.57
   Acetyl_CoA + Spermine → N1_Acetylspermine + Coenzyme_A + H  (cytosol)

13. Indole 3 pyruvate decarboxylase (R_INDPYRD), EC 4.1.1.43, 4.1.1.74
   H + Indolepyruvate ⇌ CO2 + Indole 3 acetaldehyde  (cytosol)
   Genes: PDC5 or PDC1 or PDC6 or ARO10

14. Shikimate kinase (R_SHKK), EC 2.7.1.71
   ATP + Shikimate → ADP + H + Shikimate 5 phosphate  (cytosol)
   Genes: ARO1

Genes: ARO7, ARO2, ARO3, ARO1, PDC5, PDC1, PDC6, ARO10, DIT2, NCP1, ARO9, ARO8, TYR1, DIT1, AAT2